Cardiolipin Biosynthesis CL(18:4(6Z,9Z,12Z,15Z)/20:5(5Z,8Z,11Z,14Z,17Z)/20:2(11Z,14Z)/18:4(6Z,9Z,12Z,15Z)) (SMP0220348)

Organism: Homo sapiens
Category: Metabolite Pathway / Metabolic

Description
Cardiolipin (CL) is an important component of the inner mitochondrial membrane where it constitutes about 20% of the total lipid composition. It is essential for the optimal function of numerous enzymes that are involved in mitochondrial energy metabolism (Wikipedia). Cardiolipin biosynthesis occurs mainly in the mitochondria, but there also exists an alternative synthesis route for CDP-diacylglycerol that takes place in the endoplasmic reticulum. This second route may supplement this pathway. All membrane-localized enzymes are coloured dark green in the image. First, dihydroxyacetone phosphate (or glycerone phosphate) from glycolysis is used by the cytosolic enzyme glycerol-3-phosphate dehydrogenase [NAD(+)] to synthesize sn-glycerol 3-phosphate. Second, the mitochondrial outer membrane enzyme glycerol-3-phosphate acyltransferase esterifies an acyl-group to the sn-1 position of sn-glycerol 3-phosphate to form 1-acyl-sn-glycerol 3-phosphate (lysophosphatidic acid or LPA). Third, the enzyme 1-acyl-sn-glycerol-3-phosphate acyltransferase converts LPA into phosphatidic acid (PA or 1,2-diacyl-sn-glycerol 3-phosphate) by esterifying an acyl-group to the sn-2 position of the glycerol backbone. PA is then transferred to the inner mitochondrial membrane to continue cardiolipin synthesis. Fourth, magnesium-dependent phosphatidate cytidylyltransferase catalyzes the conversion of PA into CDP-diacylglycerol. Fifth, CDP-diacylglycerol--glycerol-3-phosphate 3-phosphatidyltransferase synthesizes phosphatidylglycerophosphate (PGP). Sixth, phosphatidylglycerophosphatase and protein-tyrosine phosphatase dephosphorylates PGP to form phosphatidylglycerol (PG). Last, cardiolipin synthase catalyzes the synthesis of cardiolipin by transferring a phosphatidyl group from a second CDP-diacylglycerol to PG. It requires a divalent metal cation cofactor.

Reactions among these elements
1. Dihydroxyacetone phosphate + NADH => Glycerol 3-phosphate + NAD; enzyme: Glycerol-3-phosphate dehydrogenase [NAD(+)], cytoplasmic (GPD1)
2. Stearidonoyl-CoA + Glycerol 3-phosphate => Coenzyme A + LysoPA(18:4(6Z,9Z,12Z,15Z)/0:0); enzyme: Glycerol-3-phosphate acyltransferase (GPAM)
3. LysoPA(18:4(6Z,9Z,12Z,15Z)/0:0) + Eicosapentaenoyl-CoA => Coenzyme A + PA(18:4(6Z,9Z,12Z,15Z)/20:5(5Z,8Z,11Z,14Z,17Z)); enzyme: 1-Acyl-sn-glycerol-3-phosphate acyltransferase epsilon

Proteins
Glycerol-3-phosphate dehydrogenase [NAD(+)], cytoplasmic (GPD1, P21695); 1-Acyl-sn-glycerol-3-phosphate acyltransferase epsilon (AGPAT5, Q9NUQ2); Phosphatidate cytidylyltransferase 2 (CDS2, O95674); CDP-diacylglycerol--glycerol-3-phosphate 3-phosphatidyltransferase, mitochondrial (PGS1, Q32NB8); Phosphatidylglycerophosphatase and protein-tyrosine phosphatase 1 (PTPMT1, Q8WUK0); Cardiolipin synthase (CRLS1, Q9UJA2); Glycerol-3-phosphate acyltransferase

Genes in the diagram
GPAM

Metabolites
Coenzyme A; Cytidine monophosphate; Cytidine triphosphate; Dihydroxyacetone phosphate; Eicosapentaenoyl-CoA; Glycerol 3-phosphate; Hydrogen Ion; LysoPA(18:4(6Z,9Z,12Z,15Z)/0:0); NAD; NADH; PA(18:4(6Z,9Z,12Z,15Z)/20:5(5Z,8Z,11Z,14Z,17Z)); PG(16:0/16:0); Phosphate; Pyrophosphate; Stearidonoyl-CoA; Water

References
PMID 16678169, PMID 21173190, PMID 22409430, PMID 18238778, PMID 16460752, PMID 24549054, PMID 7772607, PMID 14702039, PMID 17974005